Inositol phosphate metabolism in an organism or community that the file does not name
Subsystem of SRR9206215.asm1 (Gibbons-Lab/2021_microbiome_course_data), a genome-scale metabolic model of an organism or community that the file does not name. It holds 3 reactions and 4 genes.
The model file names no subsystems; reactions are grouped by the subsystem or pathway that their identifiers have in BiGG, VMH, KEGG or MetaCyc, so a group may be only a fragment of its pathway.

1. Myo Inositol 1 phosphate synthase, EC 5.5.1.4
   D-Glucose 6-phosphate -> 1D-myo-Inositol 1-phosphate  (cytosol)
   Genes: k141_15_29 or k141_63_7

2. 1D-myo-inositol-3-phosphate lyase (isomerizing), EC 5.5.1.4
   D-Glucose 6-phosphate <-> 1D-myo-Inositol 3-phosphate  (cytosol)
   Genes: k141_15_29

3. 1D-myo-Inositol 3-phosphate phosphohydrolase, EC 3.1.3.25
   H2O + 1D-myo-Inositol 3-phosphate -> Myo-Inositol + Phosphate  (cytosol)
   Genes: k141_44_51 or k141_76_44

Genes: k141_15_29, k141_63_7, k141_44_51, k141_76_44